One subsystem of lane122s000528_shovill (franciscozorrilla/soil_auxo), a genome-scale metabolic model of an organism or community that the file does not name: 3 reactions and 6 genes.
The model file names no subsystems; reactions are grouped by the subsystem or pathway that their identifiers have in BiGG, VMH, KEGG or MetaCyc, so a group may be only a fragment of its pathway.

- D-Glyceraldehyde + H+ + NADPH <=> Glycerol + NADP+ in the cytosol. Alcohol dehydrogenase  glycerol  NADP (EC 1.1.1.2, 1.1.1.21, 1.1.1.372, 1.1.1.72), encoded by contig00001_971 or contig00005_142. Rhea 23592, 23593; KEGG R01041; MetaNetX MNXR95711.
- ATP + Dihydroxyacetone => ADP + Dihydroxyacetone phosphate + H+ in the cytosol. Dihydroxyacetone kinase (EC 2.7.1.29), encoded by contig00005_177. Rhea 15773, 15774; KEGG R01011; MetaNetX MNXR97361.
- D-Glyceraldehyde + H2O + NAD+ => (R)-Glycerate + 2 H+ + NADH in the cytosol. D-Glyceraldehyde dehydrogenase (EC 1.2.1.3), encoded by contig00002_106 or contig00005_134 or contig00005_238. Rhea 30783, 30784; KEGG R01752; MetaNetX MNXR100310.

Genes: contig00001_971, contig00005_142, contig00005_177, contig00002_106, contig00005_134, contig00005_238

Subsystem: Glycerolipid metabolism